Cardiolipin Biosynthesis CL(i-13:0/i-17:0/a-25:0/i-18:0)[rac] (SMP0521746)

Organism: Mus musculus
Category: Metabolite Pathway / Metabolic

Description:
Cardiolipin (CL) is an important component of the inner mitochondrial membrane where it constitutes about 20% of the total lipid composition. It is essential for the optimal function of numerous enzymes that are involved in mitochondrial energy metabolism (Wikipedia). Cardiolipin biosynthesis occurs mainly in the mitochondria, but there also exists an alternative synthesis route for CDP-diacylglycerol that takes place in the endoplasmic reticulum. This second route may supplement this pathway. All membrane-localized enzymes are coloured dark green in the image. First, dihydroxyacetone phosphate (or glycerone phosphate) from glycolysis is used by the cytosolic enzyme glycerol-3-phosphate dehydrogenase [NAD(+)] to synthesize sn-glycerol 3-phosphate. Second, the mitochondrial outer membrane enzyme glycerol-3-phosphate acyltransferase esterifies an acyl-group to the sn-1 position of sn-glycerol 3-phosphate to form 1-acyl-sn-glycerol 3-phosphate (lysophosphatidic acid or LPA). Third, the enzyme 1-acyl-sn-glycerol-3-phosphate acyltransferase converts LPA into phosphatidic acid (PA or 1,2-diacyl-sn-glycerol 3-phosphate) by esterifying an acyl-group to the sn-2 position of the glycerol backbone. PA is then transferred to the inner mitochondrial membrane to continue cardiolipin synthesis. Fourth, magnesium-dependent phosphatidate cytidylyltransferase catalyzes the conversion of PA into CDP-diacylglycerol. Fifth, CDP-diacylglycerol--glycerol-3-phosphate 3-phosphatidyltransferase synthesizes phosphatidylglycerophosphate (PGP). Sixth, phosphatidylglycerophosphatase and protein-tyrosine phosphatase dephosphorylates PGP to form phosphatidylglycerol (PG). Last, cardiolipin synthase catalyzes the synthesis of cardiolipin by transferring a phosphatidyl group from a second CDP-diacylglycerol to PG. It requires a divalent metal cation cofactor.

References:
PMID 3027100, PMID 3755721, PMID 3015943, PMID 1721057, PMID 16682971, PMID 16141072